Cardiolipin Biosynthesis CL(11:0/i-17:0/i-18:0/a-21:0) (SMP0615322)

Organism: Rattus norvegicus
Category: Metabolite Pathway / Metabolic
Propagated by homology from SMP0188520

Description:
Cardiolipin (CL) is an important component of the inner mitochondrial membrane where it constitutes about 20% of the total lipid composition. It is essential for the optimal function of numerous enzymes that are involved in mitochondrial energy metabolism (Wikipedia). Cardiolipin biosynthesis occurs mainly in the mitochondria, but there also exists an alternative synthesis route for CDP-diacylglycerol that takes place in the endoplasmic reticulum. This second route may supplement this pathway. All membrane-localized enzymes are coloured dark green in the image. First, dihydroxyacetone phosphate (or glycerone phosphate) from glycolysis is used by the cytosolic enzyme glycerol-3-phosphate dehydrogenase [NAD(+)] to synthesize sn-glycerol 3-phosphate. Second, the mitochondrial outer membrane enzyme glycerol-3-phosphate acyltransferase esterifies an acyl-group to the sn-1 position of sn-glycerol 3-phosphate to form 1-acyl-sn-glycerol 3-phosphate (lysophosphatidic acid or LPA). Third, the enzyme 1-acyl-sn-glycerol-3-phosphate acyltransferase converts LPA into phosphatidic acid (PA or 1,2-diacyl-sn-glycerol 3-phosphate) by esterifying an acyl-group to the sn-2 position of the glycerol backbone. PA is then transferred to the inner mitochondrial membrane to continue cardiolipin synthesis. Fourth, magnesium-dependent phosphatidate cytidylyltransferase catalyzes the conversion of PA into CDP-diacylglycerol. Fifth, CDP-diacylglycerol--glycerol-3-phosphate 3-phosphatidyltransferase synthesizes phosphatidylglycerophosphate (PGP). Sixth, phosphatidylglycerophosphatase and protein-tyrosine phosphatase dephosphorylates PGP to form phosphatidylglycerol (PG). Last, cardiolipin synthase catalyzes the synthesis of cardiolipin by transferring a phosphatidyl group from a second CDP-diacylglycerol to PG. It requires a divalent metal cation cofactor.

References:
PMID 15057822, PMID 22673903, PMID 15489334, PMID 15632090